Organism: Mus musculus
Category: Metabolic
Propagated by homology from PW032784

Description
A triglyceride (TG, triacylglycerol, TAG, or triacylglyceride) is an ester derived from glycerol and three fatty acids. Triglycerides are the main constituents of body fat in humans and other animals, as well as vegetable fat. They are also present in the blood to enable the bidirectional transference of adipose fat and blood glucose from the liver, and are a major component of human skin oils (Wikipedia). De novo biosynthesis of triglycerides is also known as the phosphatidic acid pathway, and it is mainly associated with the liver and adipose tissue. All membrane-localized enzymes are coloured dark green in the image. First, dihydroxyacetone phosphate (or glycerone phosphate) from glycolysis is used by the cytosolic enzyme glycerol-3-phosphate dehydrogenase [NAD(+)] to synthesize sn-glycerol 3-phosphate. Second, the mitochondrial outer membrane enzyme glycerol-3-phosphate acyltransferase esterifies an acyl-group to the sn-1 position of sn-glycerol 3-phosphate to form 1-acyl-sn-glycerol 3-phosphate (lysophosphatidic acid or LPA). The next three steps are localized to the endoplasmic reticulum membrane. The enzyme 1-acyl-sn-glycerol-3-phosphate acyltransferase converts LPA into phosphatidic acid (1,2-diacyl-sn-glycerol 3-phosphate) by esterifying an acyl-group to the sn-2 position of the glycerol backbone. Next, magnesium-dependent phosphatidate phosphatase catalyzes the conversion of phosphatidic acid into diacylglycerol. Last, the enzyme diacylglycerol O-acyltransferase synthesizes triacylglycerol from diacylglycerol and a fatty acyl-CoA.

Proteins
Diacylglycerol O-acyltransferase 1 (Dgat1, Q9Z2A7); Glycerol-3-phosphate acyltransferase 1, mitochondrial (Gpam, Q61586); Phosphatidate phosphatase LPIN1 (Lpin1, Q91ZP3); 1-acyl-sn-glycerol-3-phosphate acyltransferase beta (Agpat2, Q8K3K7); Glycerol-3-phosphate dehydrogenase [NAD(+)], cytoplasmic (Gpd1, P13707)

Metabolites
Coenzyme A; DG(10:0/21:0/0:0); Decanoyl-CoA; Dihydroxyacetone phosphate; Glycerol 3-phosphate; Heneicosanoyl-CoA; Hydrogen Ion; Isoheneicosanoyl-CoA; LPA(10:0/0:0); NAD; NADH; PA(10:0/21:0); Phosphate; TG(10:0/21:0/i-21:0); Water

Steps
1. NADH + Dihydroxyacetone phosphate + Hydrogen Ion => NAD + Glycerol 3-phosphate; catalyst: Glycerol-3-phosphate dehydrogenase [NAD(+)], cytoplasmic (Gpd1)
2. Decanoyl-CoA + Glycerol 3-phosphate => Coenzyme A + LPA(10:0/0:0); catalyst: Glycerol-3-phosphate acyltransferase 1, mitochondrial (Gpam)
3. Transport: LPA(10:0/0:0) [Mitochondrial Outer Membrane] => LPA(10:0/0:0) [Endoplasmic Reticulum Membrane]
4. Heneicosanoyl-CoA + LPA(10:0/0:0) => Coenzyme A + PA(10:0/21:0); catalyst: 1-acyl-sn-glycerol-3-phosphate acyltransferase beta (Agpat2)
5. Water + PA(10:0/21:0) => DG(10:0/21:0/0:0) + Phosphate; catalyst: Phosphatidate phosphatase LPIN1 (Lpin1)
6. DG(10:0/21:0/0:0) + Isoheneicosanoyl-CoA => Coenzyme A + TG(10:0/21:0/i-21:0); catalyst: Diacylglycerol O-acyltransferase 1 (Dgat1)

Linked pathways
Glycolysis via Dihydroxyacetone phosphate

References
PMID 8944226

Pathway: De Novo Triacylglycerol Biosynthesis TG(10:0/21:0/i-21:0) (SMP0101424, PW102464)